Base excision repair - Streptococcus pneumoniae TIGR4 (virulent serotype 4)
KEGG pathway spn03410
Organism: Streptococcus pneumoniae TIGR4 (virulent serotype 4) (Prokaryotes > Bacteria > Bacilli > Streptococcus)
The steps and any description are KEGG's general ones. This genome's genes are matched to them by orthology.
Class: Genetic Information Processing > Replication and repair

Genes:
nth (SP_1279): endonuclease III [K10773; EC 3.2.2.-, 4.2.99.18]
ung (SP_1169): uracil-DNA glycosylase [K03648; EC 3.2.2.27]
mutY (SP_1228): A/G-specific adenine glycosylase [K03575; EC 3.2.2.31]
fpg (SP_0970): formamidopyrimidine-DNA glycosylase [K10563; EC 3.2.2.23, 4.2.99.18]
tag (SP_0180): DNA-3-methyladenine glycosylase I [K01246; EC 3.2.2.20]
exoA (SP_1845): exodeoxyribonuclease [K01142; EC 3.1.11.2]
polA (SP_0032): DNA polymerase I [K02335; EC 2.7.7.7]
recJ (SP_0611): single-stranded-DNA-specific exonuclease RecJ [K07462; EC 3.1.-.-]
ligA (SP_1117): DNA ligase, NAD-dependent [K01972; EC 6.5.1.2]
